# Selenocompound metabolism - Cupriavidus sp. Agwp_2
KEGG pathway cupa00450
Organism: Cupriavidus sp. Agwp_2 (Prokaryotes > Bacteria > Betaproteobacteria > Cupriavidus)
Derived from the reference map by orthology, which does not show that the pathway is active here.
Class: Metabolism > Metabolism of other amino acids

Reactions
  Hydrogen selenide => Selenophosphoric acid. ATP + Hydrogen selenide + H2O <=> AMP + Selenophosphoric acid + Orthophosphate (R03595, EC 2.7.9.3). Catalysed by selenide, water dikinase: selD (LPA45_01430).
  Selenate => Adenylyl selenate. ATP + Selenate <=> Diphosphate + Adenylyl selenate (R04929, EC 2.7.7.4). Catalysed by bifunctional enzyme CysN/CysC: cysN (LPA45_24140); sulfate adenylyltransferase subunit 1: LPA45_13845; sulfate adenylyltransferase subunit 2: cysD (LPA45_13850), cysD (LPA45_24135).
  L-Selenocystathionine => Selenohomocysteine. L-Selenocystathionine + H2O <=> Selenohomocysteine + Ammonia + Pyruvate (R04941, EC 4.4.1.13). Catalysed by cysteine-S-conjugate beta-lyase: LPA45_06520, metC (LPA45_31115).
  Selenohomocysteine => L-Selenomethionine. Selenohomocysteine + 5-Methyltetrahydropteroyltri-L-glutamate <=> L-Selenomethionine + Tetrahydropteroyltri-L-glutamate (R09365, EC 2.1.1.13, 2.1.1.14). Catalysed by 5-methyltetrahydrofolate--homocysteine methyltransferase: LPA45_00545, metH (LPA45_00550); 5-methyltetrahydropteroyltriglutamate--homocysteine methyltransferase: metE (LPA45_18075).
  L-Selenomethionine => Selenomethionyl-tRNA(Met). ATP + L-Selenomethionine + tRNA(Met) <=> AMP + Diphosphate + Selenomethionyl-tRNA(Met) (R04773, EC 6.1.1.10). Catalysed by methionyl-tRNA synthetase: metG (LPA45_13625).
  Selenite => Hydrogen selenide. Hydrogen selenide + 3 NADP+ + 3 H2O <=> Selenite + 3 NADPH + 5 H+ (R03596, EC 1.8.1.9). Catalysed by thioredoxin reductase (NADPH): trxB (LPA45_03690), LPA45_05510, LPA45_11940, LPA45_21600.
  Methylselenic acid => Methaneselenol. 2 NADPH + 2 H+ + Methylselenic acid <=> 2 NADP+ + 2 H2O + Methaneselenol (R09372, EC 1.8.1.9). Catalysed by thioredoxin reductase (NADPH): trxB, LPA45_05510, LPA45_11940, LPA45_21600.
